AGORA2 Lactobacillus paracasei LPC 37: Glyoxylate and dicarboxylate metabolism
Organism: Lactobacillus paracasei LPC 37
9 reactions and 12 genes.
Reactions are grouped by the subsystem they have in other AGORA2 strains.

reaction | equation | compartment | EC | gene rule | PMID
GCALDD: Glycolaldehyde Dehydrogenase | glycolaldehyde + Water + Nicotinamide adenine dinucleotide -> glycolate + 2 proton + Nicotinamide adenine dinucleotide - reduced | cytoplasm | 1.2.1.21 | LCALPC37_RS04515 | -
GCALDL: Glycoaldehyde:CO2 ligase | Carbon dioxide + glycolaldehyde -> proton + 3-hydroxypyruvate | cytoplasm | 4.1.1.40 | LCALPC37_RS07660 or WP_003565067.1 or LCALPC37_RS07665 or LCALPC37_RS02265 | -
GLXO1: Glyoxylate Oxidase | glyoxylate + Water + Nicotinamide adenine dinucleotide -> 2 proton + Nicotinamide adenine dinucleotide - reduced + oxalate(2-) | cytoplasm | - | WP_003588856.1 | -
GLYCLTDx: Glycolate dehydrogenase (NAD) | glyoxylate + proton + Nicotinamide adenine dinucleotide - reduced -> glycolate + Nicotinamide adenine dinucleotide | cytoplasm | 1.1.1.26 | (LCALPC37_RS05885 and LCALPC37_RS05885) or LCALPC37_RS05885 | -
GLYCLTDy: Glycolate Dehydrogenase (NADP) | glyoxylate + proton + Nicotinamide adenine dinucleotide phosphate - reduced -> glycolate + Nicotinamide adenine dinucleotide phosphate | cytoplasm | 1.1.1.79 | LCALPC37_RS05885 and LCALPC37_RS05885 | -
PGLYCP: Phosphoglycolate Phosphatase | 2-phosphonatoglycolate(3-) + Water -> glycolate + hydrogenphosphate | cytoplasm | 3.1.3.18 | WP_003569986.1 or LCALPC37_RS03895 | -
TRSAR: tartronate semialdehyde reductase irreversible | 2-Hydroxy-3-oxopropanoate + proton + Nicotinamide adenine dinucleotide - reduced -> D-glycerate + Nicotinamide adenine dinucleotide | cytoplasm | - | LCALPC37_RS08820 or LCALPC37_RS08820 | -
GLYCK2: Glycerate Kinase | ATP + D-glycerate -> D-Glycerate 2-phosphate + ADP + proton | cytoplasm | 2.7.1.165, 2.7.1.31 | LCALPC37_RS03205 or WP_003587298.1 | -
TRSARry: tartronate semialdehyde reductase, NADP | 2-Hydroxy-3-oxopropanoate + proton + Nicotinamide adenine dinucleotide phosphate - reduced <-> D-glycerate + Nicotinamide adenine dinucleotide phosphate | cytoplasm | 1.1.1.60 | LCALPC37_RS08820 or LCALPC37_RS08820 | -